Folate biosynthesis in Listeria monocytogenes serotype 1/2a str. 10-0813
Subsystem of 1196166.3 (emmamglass/PATHGENN), a genome-scale metabolic model of Listeria monocytogenes serotype 1/2a str. 10-0813. It holds 14 reactions and 11 genes.
The model file names no subsystems; reactions are grouped by the subsystem or pathway that their identifiers have in BiGG, VMH, KEGG or MetaCyc, so a group may be only a fragment of its pathway.
Gene identifiers with a prefix, such as lmo:lmo1933, appear to be sequence matches in KEGG and can belong to other species.

1. Gtp 8,9-Hydrolase, EC 3.5.4.16
   H2O + GTP => Formamidopyrimidine nucleoside triphosphate + H+  (cytosol)
   Genes: lmo:lmo1933 or fmo:C4N19_01830

2. Formamidopyrimidine Nucleoside Triphosphate Amidohydrolase, EC 3.5.4.16
   H2O + Formamidopyrimidine nucleoside triphosphate <=> 2,5-Diaminopyrimidine nucleoside triphosphate + Formate + H+  (cytosol)
   Genes: lmo:lmo1933 or fmo:C4N19_01830

3. 2,5-Diaminopyrimidine Nucleoside Triphosphate Mutase, EC 3.5.4.16
   2,5-Diaminopyrimidine nucleoside triphosphate <=> 2,5-Diamino-6-(5'-triphosphoryl-3',4'-trihydroxy-2'-oxopentyl)- amino-4-oxopyrimidine  (cytosol)
   Genes: lmo:lmo1933 or fmo:C4N19_01830

4. 2-Amino-4-Hydroxy-6-(Erythro-1,2,3-Trihydroxypropyl) Dihydropteridine Triphosphate Hydrolase, EC 3.5.4.16
   2,5-Diamino-6-(5'-triphosphoryl-3',4'-trihydroxy-2'-oxopentyl)- amino-4-oxopyrimidine => H2O + 7,8-Dihydroneopterin 3'-triphosphate  (cytosol)
   Genes: lmo:lmo1933 or fmo:C4N19_01830

5. 2-Amino-4-Hydroxy-6-(Erythro-1,2,3-Trihydroxypropyl) Dihydropteridine Triphosphate Phosphohydrolase (Alkaline Optimum), EC 3.1.3.1
   7,8-Dihydroneopterin 3'-triphosphate + 3 H2O => Dihydroneopterin + 3 Phosphate + 2 H+  (cytosol)
   Genes: llm:llmg_1854

6. Dihydroneopterin Aldolase, EC 4.1.2.25
   Dihydroneopterin <=> Glycolaldehyde + 6-hydroxymethyl dihydropterin  (cytosol)
   Genes: lmt:LMRG_02839

7. 2-amino-4-hydroxy-6-hydroxymethyldihydropteridine diphosphokinase, EC 2.7.6.3
   ATP + 6-hydroxymethyl dihydropterin <=> 2-Amino-4-hydroxy-6-hydroxymethyl-7-8-dihydropteridinediphosphate + AMP + 2 H+  (cytosol)
   Genes: lmt:LMRG_02838

8. (2-amino-4-hydroxy-7,8-dihydropteridin-6-yl)methyl-diphosphate:4-aminobenzoate 2-amino-4-hydroxydihydropteridine-6-methenyltransferase, EC 2.5.1.15
   ABEE + 2-Amino-4-hydroxy-6-hydroxymethyl-7-8-dihydropteridinediphosphate => PPi + Dihydropteroate  (cytosol)
   Genes: lmo:lmo0224

9. 7,8-dihydrofolate synthetase, EC 6.3.2.12, 6.3.2.17
   Dihydropteroate + ATP + L-Glutamate => ADP + Phosphate + H+ + Dihydrofolate  (cytosol)
   Genes: lmn:LM5578_1697

10. 2-Amino-4-hydroxy-6-hydroxymethyl-7,8-dihydropteridine:4-, EC 2.5.1.15
   ABEE + 6-hydroxymethyl dihydropterin <=> H2O + Dihydropteroate  (cytosol)
   Genes: lmo:lmo0224

11. Dihydroneopterin triphosphate pyrophosphatase, EC 3.6.1.-, 3.6.1.67
   H2O + 7,8-Dihydroneopterin 3'-triphosphate => Dihydroneopterin phosphate + PPi + H+  (cytosol)
   Genes: nit:NAL212_2038

12. Aminodeoxychorismate Synthase, EC 2.6.1.85
   L-Glutamine + Chorismate <=> ADC + L-Glutamate  (cytosol)
   Genes: lmo:lmo2750 or hco:LOKO_02855

13. Aminodeoxychorismate Lyase, EC 4.1.3.38
   ADC => ABEE + Pyruvate + H+  (cytosol)
   Genes: lmo:lmo2750

14. Molybdenum Cofactor Biosynthesis Protein 1, EC 4.1.99.18
   H2O + GTP => 8-amino-2,12,12-trihydroxy-4,4a,5a,6,9,10,11,11a,12,12a-decahydro-[1,3,2]dioxaphosphinino[4',5':5,6]pyrano[3,2-g]pteridine 2-oxide + PPi + H+  (cytosol)
   Genes: lmo:lmo1047